# Phosphatidylethanolamine Biosynthesis PE(22:6(4Z,7Z,10Z,13Z,16Z,19Z)/22:5(7Z,10Z,13Z,16Z,19Z)) (SMP0015834, PW016706)

Organism: Homo sapiens
Category: Metabolite Pathway / Metabolic

## Summary
Phosphatidylethanolamines (PE) are a class of phospholipids that incorporate a phosphoric acid headgroup into a diacylglycerol backbone. They are the second most abundant phospholipid in eukaryotic cell membranes, and contrary to phosphatidylcholine, it is concentrated with phosphatidylserine in the cell membrane's inner leaflet. In Homo sapiens, there exist two phosphatidylethanolamine biosynthesis pathways. In the visualization, all enzymes that are dark green in colour are membrane-localized. The first pathway synthesizes phosphatidylethanolamine from ethanolamine via the Kennedy pathway. First, the cytosol-localized enzyme choline/ethanolamine kinase catalyzes the conversion of choline into phosphocholine. Second, choline-phosphate cytidylyltransferase, localized to the endoplasmic reticulum membrane, catalyzes the conversion of phosphocholine to CDP-choline. Last, choline/ethanolaminephosphotransferase catalyzes phosphatidylcholine biosynthesis from CDP-choline. It requires either magnesium or manganese ions as cofactors. Phosphatidylethanolamine is also synthesized from phosphatidylserine at the mitochondrial inner membrane by phosphatidylserine decarboxylase. Phosphatidylserine, itself, is synthesized using a base-exchange reaction with phosphatidylcholine. This reaction is catalyzed by phosphatidylserine synthase which is located in the endoplasmic reticulum membrane.

## Reactions
1. Ethanolamine + Adenosine triphosphate => Adenosine diphosphate + Hydrogen Ion + O-Phosphoethanolamine; catalysed by Choline kinase alpha (CHKA); EC 2.7.1.82
2. Cytidine triphosphate + O-Phosphoethanolamine => CDP-Ethanolamine + Pyrophosphate; catalysed by Ethanolamine-phosphate cytidylyltransferase (PCYT2); EC 2.7.7.14
3. CDP-Ethanolamine + DG(22:6(4Z,7Z,10Z,13Z,16Z,19Z)/22:5(7Z,10Z,13Z,16Z,19Z)/0:0) => Cytidine monophosphate + PE(22:6(4Z,7Z,10Z,13Z,16Z,19Z)/22:5(7Z,10Z,13Z,16Z,19Z)); catalysed by Choline/ethanolaminephosphotransferase 1 (CEPT1)
4. PC(22:6(4Z,7Z,10Z,13Z,16Z,19Z)/22:5(7Z,10Z,13Z,16Z,19Z)) + L-Serine => PS(22:6(4Z,7Z,10Z,13Z,16Z,19Z)/22:5(7Z,10Z,13Z,16Z,19Z)) + Choline; catalysed by Phosphatidylserine synthase 1 (PTDSS1); EC 2.7.8.-
5. PS(22:6(4Z,7Z,10Z,13Z,16Z,19Z)/22:5(7Z,10Z,13Z,16Z,19Z)) => PE(22:6(4Z,7Z,10Z,13Z,16Z,19Z)/22:5(7Z,10Z,13Z,16Z,19Z)) + Carbon dioxide; catalysed by Phosphatidylserine decarboxylase proenzyme (PISD)

## Linked pathways
Phosphatidylcholine Biosynthesis via PC(22:6(4Z,7Z,10Z,13Z,16Z,19Z)/22:5(7Z,10Z,13Z,16Z,19Z))

## Proteins
Phosphatidylserine synthase 1 (PTDSS1, P48651); Phosphatidylserine decarboxylase proenzyme (PISD, Q9UG56); Ethanolamine-phosphate cytidylyltransferase (PCYT2, Q99447); Choline/ethanolaminephosphotransferase 1 (CEPT1, Q9Y6K0); Choline kinase alpha (CHKA, P35790)

## Metabolites
Adenosine diphosphate; Adenosine triphosphate; CDP-Ethanolamine; Carbon dioxide; Choline; Cytidine monophosphate; Cytidine triphosphate; DG(22:6(4Z,7Z,10Z,13Z,16Z,19Z)/22:5(7Z,10Z,13Z,16Z,19Z)/0:0); Ethanolamine; Hydrogen Ion; L-Serine; O-Phosphoethanolamine; PC(22:6(4Z,7Z,10Z,13Z,16Z,19Z)/22:5(7Z,10Z,13Z,16Z,19Z)); PE(22:6(4Z,7Z,10Z,13Z,16Z,19Z)/22:5(7Z,10Z,13Z,16Z,19Z)); PS(22:6(4Z,7Z,10Z,13Z,16Z,19Z)/22:5(7Z,10Z,13Z,16Z,19Z)); Pyrophosphate

## References
PMID 22791820, PMID 10893425, PMID 19915674, PMID 1618328, PMID 16554811, PMID 15489334, PMID 9083101, PMID 14702039